One subsystem of ecoli_k12_genome (kshitijtandon/fisabio-gapseq-workshop), a genome-scale metabolic model of an organism or community that the file does not name: 4 reactions and 1 gene.

- H2O + 2,6-Dioxo-6-phenylhexa-3-enoate → H+ + Benzoate + Oxopent-4-enoate in the cytosol. 2,6-Dioxo-6-phenylhexa-3-enoate benzoylhydrolase (EC 3.7.1.8), encoded by NP_414883.5. MetaNetX MNXR107612.
- H2O + 2-Hydroxy-6-oxo-6-(4'-chlorophenyl)-hexa-2,4-dienoate → H+ + Oxopent-4-enoate + 4-Chlorobenzoate in the cytosol. 2-Hydroxy-6-oxo-6-(4'-chlorophenyl)-hexa-2,4-dienoate benzoylhydrolase (EC 3.7.1.8), encoded by NP_414883.5. KEGG R05359; MetaNetX MNXR109510.
- H2O + 2-Hydroxy-6-oxo-6-(2-hydroxyphenyl)-hexa-2,4-dienoate → H+ + Oxopent-4-enoate + SALC in the cytosol. 2-hydroxy-6-oxo-6-(2-hydroxyphenyl)-hexa-2,4-dienoate benzoylhydrolase (EC 3.7.1.8), encoded by NP_414883.5. MetaNetX MNXR109511.
- H2O + 2-Hydroxy-6-oxo-6-(2-hydroxyphenoxy)-hexa-2,4-dienoate ⇌ H+ + Catechol + 2-Hydroxymuconate in the cytosol. 2-hydroxy-6-oxo-6-(2-hydroxyphenoxy)-hexa-2,4-dienoate benzoylhydrolase (EC 3.7.1.8), encoded by NP_414883.5. MetaNetX MNXR109512.

Subsystem: dibenzofuran degradation